Arginine and proline metabolism in Bacillus cereus K 5975c
Subsystem of AGORA2 Bacillus cereus K 5975c, a genome-scale metabolic model of Bacillus cereus K 5975c, version 2.01. It holds 46 reactions and 75 genes.

1. 5-deoxyadenosine nuclosidase (5DOAN)
   5-Deoxyadenosine + H2O → 5-deoxyribose + Adenine  (cytosol)

2. acetylornithine transaminase (ACOTA), EC 2.6.1.11
   N(2)-acetyl-L-ornithine + 2-Oxoglutarate ⇌ 2-acetamido-5-oxopentanoate + L-glutamate  (cytosol)
   Genes: 1053217.3.1408_7.peg
   MetaNetX MNXR30610

3. glutamate 5-kinase (GLU5K), EC 2.7.2.11
   ATP + L-glutamate → ADP + L-Glutamate 5-phosphate  (cytosol)
   Genes: 1053217.3.2651.peg
   MetaNetX MNXR32778

4. Glutamate-5-semialdehyde dehydrogenase, reversible (G5SDr), EC 1.2.1.41
   L-Glutamate 5-phosphate + H+ + NADPH ⇌ L-Glutamate 5-semialdehyde + NADP+ + phosphate  (cytosol)
   Genes: 1053217.3.2652.peg
   MetaNetX MNXR2454

5. ornithine transacetylase (ORNTAC), EC 2.3.1.35
   N(2)-acetyl-L-ornithine + L-glutamate ⇌ N-acetyl-L-glutamate(2-) + Ornithine  (cytosol)
   Genes: 1053217.3.3415_17.peg
   MetaNetX MNXR32051

6. acetylglutamate kinase (ACGK), EC 2.7.2.8
   N-acetyl-L-glutamate(2-) + ATP → N-acetyl-L-gamma-glutamyl phosphate(3-) + ADP  (cytosol)
   Genes: 1053217.3.1409_19_1.peg
   MetaNetX MNXR382

7. L-Arginine:glycine amidinotransferase (ARGAMDTR)
   4-Aminobutanoate + L-arginine ⇌ 4-Guanidinobutanoate + Ornithine  (cytosol)
   Genes: IGY_RS24265 or WP_000667676.1 or IGY_RS11225

8. 4-Guanidinobutanoate amidinohydrolase (4GBTAH)
   4-Guanidinobutanoate + H2O ⇌ 4-Aminobutanoate + Urea  (cytosol)
   Genes: IGY_RS05275

9. ornithine cyclodeaminase (ORNCD), EC 4.3.1.12
   Ornithine → Ammonium + L-proline  (cytosol)
   Genes: 1053217.3.4720.peg
   MetaNetX MNXR83536

10. L-ProlineNADP+ 5-oxidoreductase (P5CRyr), EC 1.5.1.2
   NADP+ + L-proline ⇌ 1-Pyrroline-5-carboxylate + 2 H+ + NADPH  (cytosol)
   Genes: (IGY_RS12350 or IGY_RS06995 or WP_000956241.1 or IGY_RS29800 or WP_000360720.1 or WP_001041290.1 or IGY_RS13050 or WP_000027254.1) or IGY_RS06075
   MetaNetX MNXR7299

11. L-Proline,2-oxoglutarate:oxygen oxidoreductase (4-hydroxylating) (PAOOX), EC 1.14.11.2
   2-Oxoglutarate + O2 + L-proline → trans-4-hydroxy-L-proline + CO2 + Succinate  (cytosol)
   Genes: IGY_RS06525
   MetaNetX MNXR84019

12. trans-4-Hydroxy-L-proline 2-epimerase (4HPROI), EC 5.1.1.8
   trans-4-hydroxy-L-proline ⇌ cis-4-Hydroxy-D-proline  (cytosol)
   Genes: IGY_RS13780
   MetaNetX MNXR85052

13. cis-4-Hydroxy-D-proline:oxygen oxidoreductase (deaminating) (4HPROOX), EC 1.4.3.3
   cis-4-Hydroxy-D-proline + O2 → 1-Pyrroline-4-hydroxy-2-carboxylate + Hydrogen peroxide + H+  (cytosol)
   Genes: IGY_RS13775
   MetaNetX MNXR5468

14. 1-Pyrroline-4-hydroxy-2-carboxylate aminohydrolase (decyclizing) (1P4H2CBXLAH), EC 3.5.4.22
   1-Pyrroline-4-hydroxy-2-carboxylate + H2O + H+ ⇌ 2,5-Dioxopentanoate + Ammonium  (cytosol)
   Genes: IGY_RS13790 or IGY_RS07125
   MetaNetX MNXR93752

15. Proline dehydrogenase (trans-4-Hydroxy-L-proline) (PROD3), EC 1.5.99.8
   trans-4-hydroxy-L-proline + FAD ⇌ L-1-Pyrroline-3-hydroxy-5-carboxylate + FADH2 + H+  (cytosol)
   Genes: IGY_RS02725
   MetaNetX MNXR85051

16. L-ProlineNAD+ 5-Oxidoreductase (PRO1x), EC 1.5.1.2, 1.5.99.8
   NAD+ + L-proline → 1-Pyrroline-5-carboxylate + 2 H+ + NADH  (cytosol)
   Genes: IGY_RS29800 or WP_000360720.1 or IGY_RS13050 or WP_001041290.1 or WP_000027254.1 or IGY_RS06995 or IGY_RS12350 or WP_000956241.1
   Rhea 14108; KEGG R01248; MetaNetX MNXR102303

17. Proline Dehydrogenase (PROD2), EC 1.5.-.-, 1.5.99.8
   FAD + L-proline → 1-Pyrroline-5-carboxylate + FADH2 + H+  (cytosol)
   Genes: IGY_RS02725
   KEGG R10507; MetaNetX MNXR103187

18. proline racemase (PROLR), EC 5.1.1.4
   L-proline ⇌ D-proline  (cytosol)
   Genes: (WP_016077556.1 or WP_016078048.1) or IGY_RS13780
   MetaNetX MNXR5681

19. ornithine transaminase (ORNTA), EC 2.6.1.13
   2-Oxoglutarate + Ornithine → L-Glutamate 5-semialdehyde + L-glutamate  (cytosol)
   Genes: IGY_RS21805
   MetaNetX MNXR32050

20. Adenosylmethionine Decarboxylase (ADMDC), EC 4.1.1.50
   S-Adenosyl-L-methionine + H+ → S-Adenosylmethioninamine + CO2  (cytosol)
   Genes: IGY_RS04895 or IGY_RS01840
   Rhea 15984; KEGG R00178; MetaNetX MNXR95455

21. allophanate hydrolase (ALPHNH), EC 3.5.1.54
   Allophanate + H2O + 3 H+ → 2 CO2 + 2 Ammonium  (cytosol)
   Genes: IGY_RS12580 and IGY_RS12585
   MetaNetX MNXR81667

22. amidase (AMID), EC 3.5.1.4
   4-Guanidinobutanamide + H2O → 4-Guanidinobutanoate + Ammonium  (cytosol)
   Genes: IGY_RS07510
   MetaNetX MNXR81677

23. amidase (AMID2), EC 3.5.1.4
   H2O + 2-Phenylacetamide → Ammonium + phenylacetate  (cytosol)
   Genes: IGY_RS07510
   MetaNetX MNXR81678

24. amidase (AMID4), EC 3.5.1.4
   Acetamide + H2O → Acetate + Ammonium  (cytosol)
   Genes: IGY_RS07510
   MetaNetX MNXR81680

25. amidase (AMID5), EC 3.5.1.4
   Acrylamide + H2O → acrylate + Ammonium  (cytosol)
   Genes: IGY_RS07510
   MetaNetX MNXR81681

26. Arginine deiminase (ARGDA), EC 3.5.3.6
   L-arginine + H2O → L-citrulline + Ammonium  (cytosol)
   Genes: (IGY_RS25530 or WP_000682343.1) or (IGY_RS25530 or WP_000682343.1)
   MetaNetX MNXR81722

27. arginine decarboxylase (ARGDC), EC 4.1.1.19
   L-arginine + H+ → agmatinium(2+) + CO2  (cytosol)
   Genes: WP_000084903.1 or IGY_RS07880 or WP_001073008.1
   MetaNetX MNXR778

28. agmatinase (AGMT), EC 3.5.3.11
   agmatinium(2+) + H2O → Putrescine + Urea  (cytosol)
   Genes: IGY_RS01015 or WP_001209831.1
   MetaNetX MNXR558

29. Spermidine:putrescine 4-aminobutyltransferase (PSCNABT)
   Putrescine + Spermidine ⇌ trimethylenediaminium + Homospermidine  (cytosol)
   Genes: (WP_000103895.1 or IGY_RS06425) or WP_000504772.1

30. Putrescine:putrescine 4-aminobutyltransferase (ammonia-forming) (PTRCABT)
   2 Putrescine ⇌ Homospermidine + Ammonium  (cytosol)
   Genes: IGY_RS06425 or WP_000103895.1

31. Carbamate kinase (CBMKr), EC 2.7.2.2
   ATP + CO2 + Ammonium ⇌ ADP + Carbamoyl phosphate + 2 H+  (cytosol)
   Genes: WP_000113953.1 or IGY_RS25515
   MetaNetX MNXR81878

32. N-acetylornithine carbamoyltransferase (ACOCT), EC 2.1.3.9
   N(2)-acetyl-L-ornithine + Carbamoyl phosphate → N-Acetyl-L-citrulline + phosphate  (cytosol)
   Genes: IGY_RS11215 or WP_000019774.1 or IGY_RS09670 or WP_000068269.1
   MetaNetX MNXR8742

33. Creatinine iminohydrolase (CRTNIH)
   creatinine + H2O + H+ ⇌ N-Methylhydantoin + Ammonium  (cytosol)
   Genes: IGY_RS07115

34. L-Erythro-4-Hydroxyglutamate:2-Oxoglutarate Aminotransferase (EHGLAT), EC 2.6.1.1
   2-Oxoglutarate + erythro-4-hydroxy-L-glutamate(1-) → 4-hydroxy-2-oxoglutarate(2-) + L-glutamate  (cytosol)
   Genes: IGY_RS12750 or IGY_RS18085 or IGY_RS09270 or WP_016077929.1 or IGY_RS19910
   MetaNetX MNXR33771

35. gamma-glutamyl-gamma aminobutyric acid dehydrogenase (GGGABADr), EC 1.2.1.-
   gamma-glutamyl-gamma-butyraldehyde + H2O + NADP+ ⇌ gamma-glutamyl-gamma aminobutyric acid + 2 H+ + NADPH  (cytosol)
   Genes: IGY_RS16235 or WP_000591707.1 or WP_000414849.1 or IGY_RS08935
   MetaNetX MNXR2598

36. Gamma-glutamyl-gamma aminobutyric acid dehydrogenase, NAD (GGGABARr), EC 1.2.1.-
   gamma-glutamyl-gamma-butyraldehyde + H2O + NAD+ ⇌ gamma-glutamyl-gamma aminobutyric acid + 2 H+ + NADH  (cytosol)
   Genes: IGY_RS08935 or WP_000414849.1 or WP_000591707.1 or IGY_RS16235
   MetaNetX MNXR85589

37. S-Adenosyl-L-methionine:[myelin-basic-protein]-arginine N-omega methyltransferase (MBPAOMT)
   S-Adenosyl-L-methionine + [Myeline basic protein] L-arginine ⇌ S-Adenosyl-L-homocysteine + H+ + [Myeline basic protein] N(omega)-methyl-L-arginine  (cytosol)
   Genes: WP_000649726.1

38. methylthioadenosine nucleosidase (MTAN), EC 3.2.2.16
   5-Methylthioadenosine + H2O → 5-Methylthio-D-ribose + Adenine  (cytosol)
   Genes: (IGY_RS15380 or IGY_RS13625 or IGY_RS05855 or WP_000742457.1) and (IGY_RS05855 or IGY_RS13625 or IGY_RS15380)
   MetaNetX MNXR3638

39. 5-methylthioribose kinase (MTRK), EC 2.7.1.100
   5-Methylthio-D-ribose + ATP → 5-Methylthio-5-deoxy-D-ribose 1-phosphate + ADP + H+  (cytosol)
   Genes: (IGY_RS07515 or IGY_RS25660) or (WP_000033215.1 or WP_016077282.1)
   MetaNetX MNXR3651

40. 5-Methylthioribose-1-Phosphate Isomerase (MTRI), EC 5.3.1.23
   5-Methylthio-5-deoxy-D-ribose 1-phosphate ⇌ 5-Methylthio-5-deoxy-D-ribulose 1-phosphate  (cytosol)
   Genes: IGY_RS25655 or IGY_RS07520
   Rhea 19992; KEGG R04420; MetaNetX MNXR101759

41. 5-Methylthio-5-Deoxy-D-Ribulose 1-Phosphate Dehydratase (MDRPD), EC 4.2.1.109
   5-Methylthio-5-deoxy-D-ribulose 1-phosphate → 2,3-diketo-5-methylthio-1-phosphopentane + H2O  (cytosol)
   Genes: IGY_RS07490 or WP_000811319.1
   Rhea 15552; KEGG R07392; MetaNetX MNXR101445

42. Nitric Oxide Synthase (Intermediate Forming) (NOS1), EC 1.14.13.39
   L-arginine + H+ + NADPH + O2 → H2O + NADP+ + N-(omega)-Hydroxyarginine  (cytosol)
   Genes: IGY_RS00640
   MetaNetX MNXR102006

43. N-(omega)-Hydroxyarginine,NADPH:oxygen oxidoreductase (nitric-oxide-forming) (NWHARGOX), EC 1.14.13.165
   NADPH + 2 N-(omega)-Hydroxyarginine + 2 O2 → 2 L-citrulline + 2 H2O + H+ + NADP+ + 2 Nitric oxide  (cytosol)
   Genes: IGY_RS00640
   MetaNetX MNXR79457

44. Succinylarginine dihydrolase (SADH), EC 2.6.1.69
   2 H2O + 2 H+ + N2-Succinyl-L-arginine → CO2 + 2 Ammonium + N2-Succinyl-L-ornithine  (cytosol)
   Genes: IGY_RS25530 or WP_000682343.1
   MetaNetX MNXR84149

45. Spermidine acetyltransferase (SPMDAT1), EC 2.3.1.57
   Acetyl-CoA + Spermidine → N(1)-acetylspermidinium(2+) + CoA + H+  (cytosol)
   Genes: WP_016078157.1 or IGY_RS02375
   MetaNetX MNXR104491

46. Spermidine acetyltransferase (N8) (SPMDAT2), EC 2.3.1.57, 2.6.1.29
   Acetyl-CoA + Spermidine → CoA + H+ + N(8)-acetylspermidinium(2+)  (cytosol)
   Genes: IGY_RS02375 or WP_016078157.1
   MetaNetX MNXR104492

Genes: IGY_RS13790, IGY_RS07125, IGY_RS05275, IGY_RS13780, IGY_RS13775, 1053217.3.1409_19_1.peg, IGY_RS11215, WP_000019774.1, IGY_RS09670, WP_000068269.1, 1053217.3.1408_7.peg, IGY_RS04895, IGY_RS01840, IGY_RS01015, WP_001209831.1, IGY_RS12580, IGY_RS12585, IGY_RS07510, IGY_RS24265, WP_000667676.1, IGY_RS11225, IGY_RS25530, WP_000682343.1, WP_000084903.1, IGY_RS07880, WP_001073008.1, WP_000113953.1, IGY_RS25515, IGY_RS07115, IGY_RS12750, IGY_RS18085, IGY_RS09270, WP_016077929.1, IGY_RS19910, 1053217.3.2652.peg, IGY_RS16235, WP_000591707.1, WP_000414849.1, IGY_RS08935, 1053217.3.2651.peg, WP_000649726.1, IGY_RS07490, WP_000811319.1, IGY_RS15380, IGY_RS13625, IGY_RS05855, WP_000742457.1, IGY_RS25655, IGY_RS07520, IGY_RS07515, IGY_RS25660, WP_000033215.1, WP_016077282.1, IGY_RS00640, 1053217.3.4720.peg, IGY_RS21805, 1053217.3.3415_17.peg, IGY_RS12350, IGY_RS06995, WP_000956241.1, IGY_RS29800, WP_000360720.1, WP_001041290.1, IGY_RS13050, WP_000027254.1, IGY_RS06075, IGY_RS06525, IGY_RS02725, WP_016077556.1, WP_016078048.1, WP_000103895.1, IGY_RS06425, WP_000504772.1, WP_016078157.1, IGY_RS02375